One subsystem of AGORA2 Escherichia coli FRIK1985, a genome-scale metabolic model of Escherichia coli FRIK1985, version 2.01: 5 reactions and 6 genes.

reaction | equation | compartment | EC | gene rule | PMID
6-phospho-3-hexuloisomerase | D-arabino-6-Phospho-hex-3-ulose <=> D-Fructose 6-phosphate | cytosol | 5.3.1.27 | WP_001149589.1 or ECFRIK1985_RS25200 | -
alpha,beta-Dihydroxyethyl-TPP:formaldehyde glycolaldehydetransferase | alpha,beta-Dihydroxyethyl-ThDP + formaldehyde <=> glycerone + H+ + Thiamine diphosphate | cytosol | - | WP_000006821.1 | -
D-Xylulose-5-phosphate:formaldehyde glycolaldehydetransferase | formaldehyde + D-xylulose 5-phosphate(2-) <=> glycerone + Glyceraldehyde 3-phosphate | cytosol | - | WP_000006821.1 | -
formaldehyde dehydrogenase | hydroxymethylglutathione + NAD+ <=> S-formylglutathionate(1-) + H+ + NADH | cytosol | 1.1.1, 1.1.1.284 | WP_000842102.1 or ECFRIK1985_RS03395 | -
S-(hydroxymethyl)glutathione:NADP+ oxidoreductase | S-(hydroxymethyl)glutathione(1-) + NADP+ <=> S-formylglutathionate(1-) + H+ + NADPH | cytosol | 1.1.1.284 | WP_000646142.1 or (WP_000842102.1 or ECFRIK1985_RS03395) | -

Genes: WP_001149589.1, ECFRIK1985_RS25200, WP_000006821.1, WP_000842102.1, ECFRIK1985_RS03395, WP_000646142.1

Subsystem: Methane metabolism